AGORA2 Escherichia coli C 34666: NAD metabolism
Organism: Escherichia coli C 34666
22 reactions and 28 genes.

reaction | equation | compartment | EC | gene rule | PMID
ASPO1: L-aspartate oxidase | L-aspartate + H2O + O2 → Hydrogen peroxide + Ammonium + Oxaloacetate | cytosol | 1.4.3.16 | WP_001693022.1 or ECC34666_RS09530 | -
ASPO5: L-aspartate oxidase | L-aspartate + Fumarate → H+ + Iminoaspartate + Succinate | cytosol | 1.4.3.16 | - | -
QULNS: quinolinate synthase | Dihydroxyacetone phosphate + Iminoaspartate → 2 H2O + phosphate + quinolinate(2-) | cytosol | 4.1.99.- | 1116002.3.1302.peg | -
NNDPR: Nicotinate-Nucleotide Diphosphorylase (Carboxylating) | 2 H+ + 5-Phospho-alpha-D-ribose 1-diphosphate + quinolinate(2-) → CO2 + Nicotinate D-ribonucleotide + Diphosphate | cytosol | 2.4.2.19 | 1116002.3.706.peg | -
NNATr: Nicotinate-Nucleotide Adenylyltransferase | ATP + H+ + Nicotinate D-ribonucleotide → Deamino-NAD+ + Diphosphate | cytosol | 2.7.7.1, 2.7.7.18 | 1116002.3.1216_4.peg | -
NADS1: NAD synthase (nh3) | ATP + Deamino-NAD+ + Ammonium → AMP + H+ + NAD+ + Diphosphate | cytosol | 6.3.1.5, 6.3.5.1 | 1116002.3.2619.peg | -
NADS2: NAD Synthase (Glutamine-Hydrolysing) | ATP + Deamino-NAD+ + L-glutamine + H2O → AMP + L-glutamate + H+ + NAD+ + Diphosphate | cytosol | 6.3.5.1 | WP_000970134.1 | -
r0584: Deamino-NAD+ Nucleotidohydrolase | Deamino-NAD+ + H2O ⇌ AMP + 2 H+ + Nicotinate D-ribonucleotide | cytosol | 3.6.1.9 | WP_001324361.1 | -
NNDMBRT: Nicotinate-nucleotide dimethylbenzimidazole phosphoribosyltransferase | 5,6-Dimethylbenzimidazole + Nicotinate D-ribonucleotide → N1-(5-Phospho-alpha-D-ribosyl)-5,6-dimethylbenzimidazole + H+ + Nicotinate | cytosol | 2.4.2.21 | ECC34666_RS12390 or WP_001193786.1 | -
NAPRT: NAPRTase | H+ + Nicotinate + 5-Phospho-alpha-D-ribose 1-diphosphate → Nicotinate D-ribonucleotide + Diphosphate | cytosol | 2.4.2.11 | ECC34666_RS18370 or WP_001297200.1 | -
NT5C: Nicotinate D-Ribonucleotide Phosphohydrolase | H2O + Nicotinate D-ribonucleotide → Nicotinate D-ribonucleoside + phosphate | cytosol | 3.1.3.-, 3.1.3.5 | ECC34666_RS20720 | -
NP1_r: nucleotide phosphatase | H+ + Nicotinate + alpha-D-Ribose 1-phosphate ⇌ Nicotinate D-ribonucleoside + phosphate | cytosol | 2.4.2.1 | ECC34666_RS22885 or (WP_000084573.1 or WP_000224877.1) | -
ASPO6: L-aspartate oxidase | L-aspartate + O2 → Hydrogen peroxide + H+ + Iminoaspartate | cytosol | 1.4.3.16 | 1116002.3.3488.peg | -
NADDP: NAD diphosphatase | H2O + NAD+ → AMP + 2 H+ + NMN | cytosol | 3.6.1.22, 3.6.1.9 | WP_001324361.1 | -
NMNAT: nicotinamide-nucleotide adenylyltransferase | ATP + H+ + NMN → NAD+ + Diphosphate | cytosol | 2.7.7.1, 2.7.7.18 | ECC34666_RS22855 or ECC34666_RS19990 | -
NMNPH: NMN phosphatase | ADP + H+ + NMN → ATP + N-Ribosylnicotinamide | cytosol | 3.1.3.2 | ECC34666_RS22855 or ECC34666_RS22715 | -
PNP: Purine-Nucleoside Phosphorylase | phosphate + N-Ribosylnicotinamide ⇌ H+ + Nicotinamide + alpha-D-Ribose 1-phosphate | cytosol | 2.4.2.-, 2.4.2.1 | ECC34666_RS22885 or (WP_000084573.1 or WP_000224877.1) | -
NNAM: nicotinamidase | H2O + Nicotinamide → Nicotinate + Ammonium | cytosol | 3.5.1.19 | ECC34666_RS13465 | -
NADK: NAD Kinase | ATP + NAD+ → ADP + H+ + NADP+ | cytosol | 2.7.1.23 | ECC34666_RS09260 | -
NADK2: NAD kinase (dTTP) | dTTP + NAD+ → dTDP + H+ + NADP+ | cytosol | 2.7.1.23 | ECC34666_RS09260 | -
NADPPPS: NADP phosphatase | H2O + NADP+ → NAD+ + phosphate | cytosol | 3.1.3.-, 3.1.3.1, 3.1.3.2 | WP_001299673.1 | -
THD1: NAD(P) transhydrogenase (B-specific) | NAD+ + NADPH ⇌ NADH + NADP+ | cytosol | 1.6.1.1 | (WP_001120810.1 or ECC34666_RS02495) or ECC34666_RS14285 or (ECC34666_RS14290 or WP_001382899.1) | -

Genes: WP_001693022.1, ECC34666_RS09530, 1116002.3.3488.peg, WP_001324361.1, ECC34666_RS09260, WP_001299673.1, 1116002.3.2619.peg, WP_000970134.1, ECC34666_RS18370, WP_001297200.1, ECC34666_RS22855, ECC34666_RS19990, ECC34666_RS22715, ECC34666_RS13465, 1116002.3.1216_4.peg, ECC34666_RS12390, WP_001193786.1, 1116002.3.706.peg, ECC34666_RS22885, WP_000084573.1, WP_000224877.1, ECC34666_RS20720, 1116002.3.1302.peg, WP_001120810.1, ECC34666_RS02495, ECC34666_RS14285, ECC34666_RS14290, WP_001382899.1